Gut microbiome atlas model msp_0330, a genome-scale metabolic model of Firmicutes bacterium CAG:534 (metagenomic species pangenome msp_0330): subsystems with one or two reactions
The model file names no subsystems; reactions are grouped by the subsystem or pathway that their identifiers have in BiGG, VMH, KEGG or MetaCyc, so a group may be only a fragment of its pathway.

- NAD + CoA + Pyruvate -> NADH + CO2 + Acetyl-CoA in the cytosol. pyruvate:NAD+ 2-oxidoreductase (CoA-acetylating) (EC 1.2.4.1, 1.8.1.4, 2.3.1.12, 1.2.1.51), no gene assigned.
Subsystem: pyruvate fermentation to acetate and lactate I

- 2 O2- -> O2 + H2O2 in the cytosol. Superoxide:superoxide oxidoreductase (EC 1.15.1.1), no gene assigned.
Subsystem: superoxide radicals degradation

- H2O + Glucose-1-phosphate -> Phosphate + D-Glucose + H+ in the cytosol. D-Glucose-1-phosphate phosphohydrolase (EC 3.1.3.10), no gene assigned.
Subsystem: glucose and glucose-1-phosphate degradation

- H2O + GTP -> Formate + H+ + 7,8-Dihydroneopterin 3'-triphosphate in the cytosol. GTP 7,8-8,9-dihydrolase (EC 3.5.4.16), no gene assigned.
- ATP + H+ + 2,3-Dihydroxybenzoate <-> PPi + (2,3-Dihydroxybenzoyl)adenylate in the cytosol. ATP:2,3-dihydroxybenzoate adenylyltransferase (EC 2.7.7.58, 6.3.2.-), no gene assigned.
Subsystem: superpathway of chorismate metabolism

- MTTL + O-Acetyl-L-homoserine -> Acetate + L-Methionine + H+ in the cytosol. O-Acetyl-L-homoserine acetate-lyase (adding methanethiol) (EC 2.5.1.49, 4.2.99.10), no gene assigned.
Subsystem: S-methyl-5-thio-alpha-D-ribose 1-phosphate degradation II

- O2 + L-Tryptophan -> H2O + CO2 + Indole-3-acetamide in the cytosol. L-Tryptophan:oxygen 2-oxidoreductase(decarboxylating) (EC 1.13.12.3), no gene assigned.
- 2 H2O + 3-Indoleacetonitrile <-> NH3 + Indoleacetate in the cytosol. 3-Indoleacetonitrile aminohydrolase (EC 3.5.5.1), no gene assigned.
Subsystem: Tryptophan metabolism

- 2-Oxoglutarate + beta-Alanine <-> L-Glutamate + 3-Oxopropanoate in the cytosol. 3-Aminopropanoate:2-oxoglutarate aminotransferase (EC 2.6.1.19, 2.6.1.55), no gene assigned.
- 3-Hydroxypropanoyl-CoA <-> H2O + Acrylyl-CoA in the cytosol. 3-Hydroxypropionyl-CoA hydro-lyase (EC 4.2.1.17), no gene assigned.
Subsystem: beta-Alanine metabolism

- ATP + CoA + H+ + Propionate -> PPi + AMP + Propionyl-CoA in the cytosol. Propanoate:CoA ligase (AMP-forming) (EC 6.2.1.17, 6.2.1.1), no gene assigned.
Subsystem: beta-alanine biosynthesis II

- D-fructose-6-phosphate + Glyceraldehyde3-phosphate <-> D-Xylulose5-phosphate + D-Erythrose4-phosphate in the cytosol. D-Fructose 6-phosphate:D-glyceraldehyde-3-phosphate glycolaldehyde (EC 2.2.1.1), no gene assigned.
- Sedoheptulose 1,7-bisphosphate <-> Glycerone-phosphate + D-Erythrose4-phosphate in the cytosol. Sedoheptulose 1,7-bisphosphate D-glyceraldehyde-3-phosphate-lyase (EC 4.1.2.13), no gene assigned.
Subsystem: Carbon fixation in photosynthetic organisms

- PPi + Biotinyl-5-AMP -> ATP + H+ + BIOT in the cytosol. Biotin:CoA ligase (AMP-forming) (EC 6.2.1.11, 6.3.4.9, 6.3.4.10, 6.3.4.11, 6.3.4.15), no gene assigned.
- Biotinyl-5-AMP + Apo-[carboxylase] -> AMP + Holo-[carboxylase] in the cytosol. Biotinyl-5'-AMP:apo-[carboxylase] ligase (AMP-forming) (EC 6.3.4.9, 6.3.4.10, 6.3.4.11, 6.3.4.15), no gene assigned.
Subsystem: Biotin metabolism

- H2O + NAD + p-Hydroxybenzaldehyde -> NADH + 2 H+ + 4-Hydroxybenzoate in the cytosol. 4-hydroxybenzaldehyde:NAD+ oxidoreductase (EC 1.2.1.28, 1.2.1.64, 1.2.1.67), no gene assigned.
Subsystem: Toluene degradation

- NAD + 2,3-Dihydroxy-2,3-dihydrobenzoate -> NADH + H+ + 2,3-Dihydroxybenzoate in the cytosol. 2,3-dihydro-2,3-dihydroxybenzoate:NAD+ oxidoreductase (EC 1.3.1.28), no gene assigned.
Subsystem: Biosynthesis of siderophore group nonribosomal peptides

- D-Arabinose5-phosphate <-> D-Ribulose5-phosphate in the cytosol. D-Arabinose-5-phosphate ketol-isomerase (EC 5.3.1.13), no gene assigned.
Subsystem: superpathway of (Kdo)2-lipid A biosynthesis

- UDP-galactose + Undecaprenylphosphate <-> UMP + alpha-D-Galactosyl-diphosphoundecaprenol in the cytosol. UDP galactose:undecaprenyl-phosphate galactose phosphotransferase (EC 2.7.8.6), no gene assigned.
Subsystem: succinoglycan biosynthesis

- D-Arabinose <-> D-Ribulose in the cytosol. D-Arabinose ketol-isomerase (EC 5.3.1.3), no gene assigned.
Subsystem: D-arabinose degradation II

- NADH + H+ + 5-Dehydrogluconate -> NAD + GLCN in the cytosol. D-Gluconate:NAD+ 5-oxidoreductase (EC 1.1.1.69), no gene assigned.
- NADPH + H+ + 5-Dehydrogluconate -> NADP + GLCN in the cytosol. D-Gluconate:NADP+ 5-oxidoreductase (EC 1.1.1.69), no gene assigned.
Subsystem: L-idonate degradation

- ATP + Sedoheptulose7-phosphate -> ADP + Sedoheptulose 1,7-bisphosphate in the cytosol. ATP:Sedoheptulose 7-phosphate 1-phosphotransferase (EC 2.7.1.11), no gene assigned.
Subsystem: sedoheptulose bisphosphate bypass

- NADH + H+ + Retinal -> NAD + Retinol in the cytosol. Retinol:NAD+ oxidoreductase (EC 1.1.1.105, 1.1.1.1), no gene assigned.
Subsystem: Retinol metabolism

- Pyruvate + L-Aspartate4-semialdehyde -> 2 H2O + H+ + Dihydrodipicolinate in the cytosol. L-Aspartate-4-semialdehyde hydro-lyase (adding pyruvate and (EC 4.2.1.52), no gene assigned.
Subsystem: L-lysine biosynthesis I

- CTP + H+ + 2-Trimethylaminoethylphosphonate <-> PPi + CMP-2-trimethylaminoethylphosphonate in the cytosol. CTP:choline-phosphate cytidylyltransferase (EC 2.7.7.15), no gene assigned.
- Acetyl-CoA + Demethylphosphinothricin <-> CoA + N-Adpt in the cytosol. acetyl-CoA:demethylphosphinothricin N-acetyltransferase (EC 2.3.1.-, 2.3.1.183), no gene assigned.
Subsystem: Phosphonate and phosphinate metabolism

- NADH + H+ + D-Lactaldehyde -> NAD + (R)-1,2-Propanediol in the cytosol. (R)-Propane-1,2-diol:NAD+ oxidoreductase (EC 1.1.1.77), no gene assigned.
Subsystem: methylglyoxal degradation VI

- O-Acetyl-L-serine + Selenide <-> Acetate + H+ + Selenocysteine in the cytosol. O3-Acetyl-L-serine acetate-lyase (adding hydrogen sulfide) (EC 2.5.1.47), no gene assigned.
Subsystem: superpathway of seleno-compound metabolism

- H2O + 2-Oxepanone -> H+ + 6-Hydroxyhexanoate in the cytosol. epsilon-Caprolactone lactonohydrolase (EC 3.1.1.17), no gene assigned.
- NADPH + H+ + 6-Oxohexanoate -> NADP + 6-Hydroxyhexanoate in the cytosol. 6-Hydroxyhexanoate:NADP+ oxidoreductase (EC 1.1.1.2), no gene assigned.
Subsystem: Caprolactam degradation

- H2O + Leukotriene C4 <-> L-Glutamate + LTD4 in the cytosol. (5-Glutamyl)-peptide:amino-acid 5-glutamyltransferase (EC 2.3.2.2), no gene assigned.
Subsystem: arachidonate metabolites biosynthesis

- 2-Oxoglutarate + dTDP-4-amino-4,6-dideoxy-D-galactose -> L-Glutamate + dTDP-4-oxo-6-deoxy-D-glucose in the cytosol. dTDP-4-amino-4,6-dideoxy-D-galactose:2-oxoglutarate aminotransferase (EC 2.6.1.59, 2.6.1.33), no gene assigned.
- UDP-N-acetylglucosamine + Undecaprenylphosphate <-> UMP + Undecaprenyl diphospho N-acetyl-glucosamine in the cytosol. UDP-N-acetylglucosamine:undecaprenylphosphate N-acetylglucosamine -1-phosphate transferase (EC 2.7.8.33), no gene assigned.
Subsystem: enterobacterial common antigen biosynthesis

- H2O + 2-Acetyl-1-alkyl-sn-glycero-3-phosphocholine -> Acetate + H+ + 1-Alkyl-sn-glycero-3-phosphocholine in the cytosol. 1-Alkyl-2-acetyl-sn-glycero-3-phosphocholine acetohydrolase (EC 3.1.1.47), no gene assigned.
- Acyl-CoA + 1-Alkyl-sn-glycero-3-phosphate -> CoA + 2-Acyl-1-alkyl-sn-glycero-3-phosphate in the cytosol. Acetyl-CoA:1-alkyl-sn-glycero-3-phosphate 2-O-acetyltransferase (EC 2.3.1.51), no gene assigned.
Subsystem: Ether lipid metabolism

- H2O + 3-Ketolactose -> beta-D-Glucose + 3-Keto-beta-D-galactose in the cytosol. 3-Ketolactose galactohydrolase (EC 3.2.1.23), no gene assigned.
Subsystem: lactose degradation II

- NADH + H+ + 3,4-Dihydroxymandelaldehyde -> NAD + 3,4-Dihydroxyphenylethyleneglycol in the cytosol. 3,4-Dihydroxyphenylethyleneglycol:NAD+ oxidoreductase (EC 1.1.1.1), no gene assigned.
Subsystem: Tyrosine metabolism

- H2O + beta-D-Glucosyl-2-coumarinate -> D-Glucose + 2-Coumarinate in the cytosol. beta-D-Glucosyl-2-coumarinate glucohydrolase (EC 3.2.1.21), no gene assigned.
- S-Adenosyl-L-methionine + 5-Hydroxyferuloyl-CoA <-> S-Adenosyl-homocysteine + H+ + Sinapoyl-CoA in the cytosol. S-adenosyl-L-methionine:caffeoyl-CoA 3-O-methyltransferase (EC 2.1.1.104), no gene assigned.
Subsystem: Phenylpropanoid biosynthesis

- NAD + Galactitol 1-phosphate <-> NADH + H+ + L-Tagatose 6-phosphate in the cytosol. galactitol-1-phosphate:NAD+ oxidoreductase (EC 1.1.1.251), no gene assigned.
Subsystem: galactitol degradation

- H2O + Chloroacetic acid <-> H+ + Cl- + Glycolate in the cytosol. Chloroacetic acid halidohydrolase (EC 3.8.1.2, 3.8.1.3), no gene assigned.
Subsystem: Chlorocyclohexane and chlorobenzene degradation

- UDP-N-acetyl-D-mannosamine + Undecaprenyl diphospho N-acetyl-glucosamine <-> UDP + N-Acetyl-beta-D-mannosaminyl-1,4-N-acetyl-D- glucosaminyldiphosphoundecaprenol in the cytosol. UDP-N-acetyl-D-mannosamine:N-acetyl-beta-D- (EC 2.4.1.187), no gene assigned.
Subsystem: poly(ribitol phosphate) wall teichoic acid biosynthesis I (B. subtilis)

- NADPH + H+ + Acetoacetyl-CoA -> NADP + 3-Hydroxybutanoyl-CoA in the cytosol. (S)-3-Hydroxybutanoyl-CoA:NADP+ oxidoreductase (EC 1.1.1.157), no gene assigned.
Subsystem: acetyl-CoA fermentation to butanoate II

- NADH + FMN + H+ -> NAD + FMNH2 in the cytosol. FMNH2:NAD+ oxidoreductase (EC 1.5.1.29), no gene assigned.
- NADPH + FMN + H+ -> NADP + FMNH2 in the cytosol. FMNH2:NADP+ oxidoreductase (EC 1.5.1.29), no gene assigned.
Subsystem: Butirosin and neomycin biosynthesis

- NADPH + H+ + 2'-Hydroformononetin <-> NADP + Vestitone in the cytosol. vestitone:NADP+ oxidoreductase (EC 1.3.1.45), no gene assigned.
Subsystem: Isoflavonoid biosynthesis

- ribose-5-phosphate + Aminofructose 6-phosphate -> Sedoheptulose7-phosphate + Iminoerythrose 4-phosphate in the cytosol. sedoheptulose-7-phosphate:D-glyceraldehyde-3-phosphate (EC 2.2.1.1), no gene assigned.
Subsystem: Biosynthesis of ansamycins

- NADH + H+ + 1-Naphthaldehyde -> NAD + 1-Naphthalenemethanol in the cytosol. alcohol:NAD+ oxidoreductase (EC 1.1.1.1), no gene assigned.
- NADH + H+ + 2-Naphthaldehyde -> NAD + (2-Naphthyl)methanol in the cytosol. alcohol:NAD+ oxidoreductase (EC 1.1.1.1), no gene assigned.
Subsystem: Naphthalene degradation

- NADP + 1,2-Dihydronaphthalene-1,2-diol -> NADPH + H+ + 1,2-Naphthalenediol in the cytosol. 1,2-Dihydronaphthalene-1,2-diol dehydrogenase (EC 1.3.1.20), no gene assigned.
- NADH + H+ + Chloral hydrate -> H2O + NAD + Trichloroethanol in the cytosol. Trichloroethanol:NAD+ oxidoreductase (EC 1.1.1.1), no gene assigned.
Subsystem: Metabolism of xenobiotics by cytochrome P450

- GDP-4-dehydro-D-rhamnose <-> GDP-4-keto-6-L-deoxygalactose in the cytosol. rxn04865 (EC 1.1.1.271), no gene assigned.
Subsystem: colanic acid building blocks biosynthesis

- S-Adenosyl-homocysteine + H+ + Precorrin 2 -> S-Adenosyl-L-methionine + Precorrin 1 in the cytosol. S-adenosyl-L-methionine:precorrin-1 C-methyltransferase (EC 2.1.1.107), no gene assigned.
- S-Adenosyl-homocysteine + H+ + Precorrin 1 -> S-Adenosyl-L-methionine + UroporphyrinogenIII in the cytosol. S-adenosyl-L-methionine:uroporphyrinogen-III C-methyltransferase (EC 2.1.1.107), no gene assigned.
Subsystem: adenosylcobalamin biosynthesis II (aerobic)

- H2O + O2 + Cephalosporin C -> NH3 + H2O2 + 7-(5-Carboxyl-5-oxopentanyl)aminocephalosporinate in the cytosol. cephalosporin C:oxygen oxidoreductase (deaminating) (EC 1.4.3.3), no gene assigned.
- H2O + Penam -> H+ + Penicilloic acid in the cytosol. Penicillin hydrolase (EC 3.5.2.6), no gene assigned.
Subsystem: Penicillin and cephalosporin biosynthesis

- ATP + CoA + H+ + Myristic acid -> PPi + AMP + Myristoyl-CoA in the cytosol. fatty-acid--CoA ligase (tetradecanoate) (EC 6.2.1.3), no gene assigned.
Subsystem: long-chain fatty acid activation

- GDP-mannose + Dolichyl phosphate <-> GDP + Dolichyl phosphate D-mannose in the cytosol. GDPmannose:dolichyl-phosphate O-beta-D-mannosyltransferase (EC 2.4.1.83), no gene assigned.
Subsystem: N-Glycan biosynthesis

- H2O + GM2 -> N-Acetyl-D-chondrosamine + GM3 in the cytosol. N-Acetyl-D-galactosaminyl-(N-acetylneuraminyl)-D-galactosyl-D- (EC 3.2.1.52), no gene assigned.
Subsystem: Glycosphingolipid biosynthesis - ganglio series

- 2 ATP + NH3 + H2CO3 -> 2 ADP + Phosphate + H+ + Carbamoylphosphate in the cytosol. rxn07456 (EC 6.3.5.5), no gene assigned.
Subsystem: UREA CYCLE

- H2O + Ala-Ala <-> 2 D-Alanine in the cytosol. D-Ala-D-Ala dipeptidase (EC 3.4.13.22, 3.4.17.14), no gene assigned.
Subsystem: vancomycin resistance I

- H2O + L-Galactose 1-phosphate -> Phosphate + H+ + L-Galactose in the cytosol. rxn07489 (EC 3.1.3.-), no gene assigned.
Subsystem: Ascorbate and aldarate metabolism

- Octanoyl-ACP + Apoprotein -> H+ + ACP + Protein N6-(octanoyl)lysine in the cytosol. octanoyl-[acp]:protein N6-octanoyltransferase (EC 2.3.1.181), no gene assigned.
Subsystem: Lipoic acid metabolism

- NH3 + PACT -> 2 H2O + H+ + Benzyl cyanide in the cytosol. phenylacetonitrile aminohydrolase (EC 3.5.5.1), no gene assigned.
Subsystem: Styrene degradation

- H2O + (2E)-5-Methylhexa-2,4-dienoyl-CoA -> 3-Hydroxy-5-methylhex-4-enoyl-CoA in the cytosol. 3-hydroxy-5-methylhex-4-enoyl-CoA hydro-lyase (EC 4.2.1.17), no gene assigned.
- NADH + H+ + 5-Methyl-3-oxo-4-hexenoyl-CoA -> NAD + 3-Hydroxy-5-methylhex-4-enoyl-CoA in the cytosol. 3-hydroxy-5-methylhex-4-enoyl-CoA:NAD+ oxidoreductase (EC 1.1.1.35), no gene assigned.
Subsystem: Geraniol degradation

- NAD + CoA + 2-Oxoglutarate -> NADH + CO2 + Succinyl-CoA in the cytosol. 2-Oxogluterate dehydrogenase (EC 1.2.4.2, 1.8.1.4, 2.3.1.61), no gene assigned.
Subsystem: superpathway of cytosolic glycolysis (plants), pyruvate dehydrogenase and TCA cycle

- NADPH + H+ + 2-Aceto-2-hydroxybutanoate -> NADP + 2,3-Dihydroxy-3-methylvalerate in the cytosol. ketol-acid reductoisomerase (2-Acetolactate) (EC 1.1.1.86), no gene assigned.
Subsystem: superpathway of branched chain amino acid biosynthesis

- Acetyl-CoA + Spermidine -> CoA + H+ + N1-Acetylspermidine in the cytosol. Spermidine acetyltransferase (EC 2.3.1.57), no gene assigned.
Subsystem: spermine and spermidine degradation I

- Glycerol-3-phosphate + strcoa -> CoA + 1-octadecanoyl-sn-glycerol 3-phosphate in the cytosol. stearoyl-glycerol-3-phosphate O-acyltransferase (EC 2.3.1.15), no gene assigned.
Subsystem: superpathway of phospholipid biosynthesis I (bacteria)

- H2O + Luteolin 7-O-[beta-D-glucuronosyl-(1->2)-beta-D-glucuronide]-4'-O-beta-D- glucuronide -> Glucuronate + Luteolin 7-O-beta-D-diglucuronide in the cytosol. beta-D-glucuronoside glucuronosohydrolase (EC 3.2.1.31), no gene assigned.
Subsystem: Flavone and flavonol biosynthesis

- Leukotriene C4 + Amino acid <-> LTD4 + 5-L-Glutamyl amino acid in the cytosol. (5-Glutamyl)-peptide:amino-acid 5-glutamyltransferase (EC 2.3.2.2), no gene assigned.
Subsystem: Arachidonic acid metabolism

- H2O + O2 + S-Sulfanylglutathione -> GSH + Sulfite in the cytosol. S-sulfanylglutathione:oxygen oxidoreductase (EC 1.13.11.18), no gene assigned.
Subsystem: sulfide oxidation III (persulfide dioxygenase)

- NADP + L-Sorbosonate <-> NADPH + H+ + 2,5-diketo-D-gluconate in the cytosol. 2-dehydro-L-idonate:NADP+ 5-oxidoreductase (EC 1.1.1.274), no gene assigned.
Subsystem: ketogluconate metabolism

- ADP [cytosol] + Phosphate [cytosol] + 4 H+ [extracellularC] -> H2O [cytosol] + ATP [cytosol] + 3 H+ [cytosol]. ATP synthase (four protons for one ATP) (periplasm) (EC 3.6.3.14, 7.1.2.2), no gene assigned.
Subsystem: ATP biosynthesis

- ADP + Phosphate + Isovaleryl-CoA -> ATP + CoA + Isovaleric acid in the cytosol. 4-Methyl-2-oxopentanoate:NAD+ oxidoreductase (EC 1.2.1.25), no gene assigned.
Subsystem: L-leucine degradation I